# Cardiolipin Biosynthesis CL(10:0/16:1(9Z)/18:0/18:0) (SMP0004711, PW005509)

Organism: Saccharomyces cerevisiae
Category: Metabolite Pathway / Metabolic

## Description
The biosynthesis of cardiolipin (CL) begins in the endoplasmic reticulum. Glycerone phosphate interacts with an NADPH resulting in the release of NADP and glycerol 3-phosphate. Glycerol 3-phosphate reacts with glycerol-3-phosphate O-acyltransferase resulting in the release of 1-acyl-sn-glycerol 3-phosphate (lysophosphatidic acid or LysoPA). The resulting compound reacts with an acyl-CoA via lysophosphatidate acyltransferase, resulting in the release of a phosphatidic acid (PA or 1,2-diacyl-sn-glycerol 3-phosphate). Phosphatidic acid is transported to the mitochondrial outer membrane. Once in, it gets transported into the mitochondrial inner membrane. The phosphatidic acid reacts with cytidine triphosphate through a phosphatidate cytidyltransferase resulting in the release of a CDP-diacylglycerol (CDP-DG). The resulting compound reacts with a glycerol 3-phosphate through a CDP-diacylglycerol-glycerol-3-phosphate 3-phosphatidyltransferase resulting in the release of cytidine monophosphate and phosphatidylglycerophosphate (PGP). PGP reacts with phosphatidylglycerophosphatase GEP4 resulting in the release of phosphatidylglycerol (PG). PG reacts with a CDP-DG through a cardiolipin synthase resulting in the release of CL and cytidine monophosphate. Cardiolipin remodelling begins with the removal of an acyl chain to form 1-monolysocardiolipin (1-MLCL) via the lipase Cld1p. This is followed by the enzyme Taz1p transferring an acyl chain from a phospholipid (e.g. phosphatidylcholine) to reform cardiolipin.

## Proteins
Glycerol-3-phosphate O-acyltransferase 2 (GPT2, P36148); Glycerol-3-phosphate O-acyltransferase 1 (SCT1, P32784); acyl-CoA:lyso-phospholipid acyltransferase (ALE1, Q08548); Probable 1-acyl-sn-glycerol-3-phosphate acyltransferase (SLC1, P33333); Lipase 4 (TGL4, P36165); Lysophosphatidic acid:oleoyl-CoA acyltransferase 1 (LOA1, Q06508); Lipase 5 (TGL5, Q12043); CDP-diacylglycerol--glycerol-3-phosphate 3-phosphatidyltransferase (PGS1, P25578); Phosphatidate cytidylyltransferase, mitochondrial (TAM41, P53230); Phosphatidylglycerophosphatase GEP4, mitochondrial (GEP4, P38812); Protein UPS1, mitochondrial (UPS1, Q05776); Mitochondrial distribution and morphology protein 34 (MDM34, P53083); Phosphatidate cytidylyltransferase (CDS1, P38221); Mitochondrial distribution and morphology protein 35 (MDM35, O60200); Maintenance of mitochondrial morphology protein 1 (MMM1, P41800); Mitochondrial distribution and morphology protein 10 (MDM10, P18409); Mitochondrial distribution and morphology protein 12 (MDM12, Q92328); Cardiolipin synthase (CMP-forming) (CRD1, Q07560); lipase Cldp1 (CENPK1137D_3078, N1P9W4); transacylase Taz1p (CENPK1137D_1833, N1NWI7)

## Metabolites
(2E)-Hexadecenoyl-CoA; 1-MLCL(0:0/10:0/16:1(9Z)/18:0); 1-palmitoylglycerol 3-phosphate; 2-MLCL(10:0/16:1(9Z)/18:0/0:0); CDP-DG(10:0/16:1(9Z)); CDP-DG(18:0/18:0); CL(10:0/16:1(9Z)/18:0/18:0); Coenzyme A; Cytidine monophosphate; Cytidine triphosphate; Glycerol 3-phosphate; Glycerone phosphate; Hydrogen Ion; NADP; NADPH; PA(10:0/16:1(9Z)); PG(16:0/16:0); PGP(16:0/16:0); Palmityl-CoA; Phosphate; Pyrophosphate; Water

## Reactions and transport
1. Hydrogen Ion + Glycerone phosphate + NADPH => NADP + Glycerol 3-phosphate
2. (2E)-Hexadecenoyl-CoA + Glycerol 3-phosphate => Coenzyme A + 1-palmitoylglycerol 3-phosphate; enzyme: Glycerol-3-phosphate O-acyltransferase (GPT2, SCT1)
3. Palmityl-CoA + 1-palmitoylglycerol 3-phosphate => Coenzyme A + PA(10:0/16:1(9Z)); enzyme: oleoyl-CoA: lysophosphatidate acyltransferase (LOA1, ALE1, TGL4, SLC1, TGL5)
4. Transport: PA(10:0/16:1(9Z)) [Mitochondrial Outer Membrane] => PA(10:0/16:1(9Z)) [Inner Membrane]; transporter: Ups1/Mdm35p heterodimer (UPS1, MDM35)
5. Transport: PA(10:0/16:1(9Z)) [Endoplasmic Reticulum] => PA(10:0/16:1(9Z)) [Mitochondrial Outer Membrane]; transporter: ERMES COMPLEX (MMM1, MDM12, MDM10, MDM34)
6. PA(10:0/16:1(9Z)) + Cytidine triphosphate + Hydrogen Ion => CDP-DG(10:0/16:1(9Z)) + Pyrophosphate; enzyme: Phosphatidate cytidylyltransferase (CDS1, TAM41); EC 2.7.7.41
7. CDP-DG(10:0/16:1(9Z)) + Glycerol 3-phosphate => Cytidine monophosphate + PGP(16:0/16:0) + Hydrogen Ion; enzyme: CDP-diacylglycerol--glycerol-3-phosphate 3-phosphatidyltransferase (PGS1); EC 2.7.8.5
8. Water + PGP(16:0/16:0) => PG(16:0/16:0) + Phosphate; enzyme: Phosphatidylglycerophosphatase GEP4, mitochondrial (GEP4); EC 3.1.3.27
9. PG(16:0/16:0) + CDP-DG(18:0/18:0) => Cytidine monophosphate + CL(10:0/16:1(9Z)/18:0/18:0) + Hydrogen Ion; enzyme: Cardiolipin synthase (CMP-forming) (CRD1); EC 2.7.8.41
10. CL(10:0/16:1(9Z)/18:0/18:0) => CL(10:0/16:1(9Z)/18:0/18:0) (the change is not specified)
11. CL(10:0/16:1(9Z)/18:0/18:0) => 1-MLCL(0:0/10:0/16:1(9Z)/18:0); enzyme: lipase Cldp1 (CENPK1137D_3078)
12. 1-MLCL(0:0/10:0/16:1(9Z)/18:0) => 2-MLCL(10:0/16:1(9Z)/18:0/0:0)
13. 2-MLCL(10:0/16:1(9Z)/18:0/0:0) => 2-MLCL(10:0/16:1(9Z)/18:0/0:0) (the change is not specified)
14. 2-MLCL(10:0/16:1(9Z)/18:0/0:0) => CL(10:0/16:1(9Z)/18:0/18:0); enzyme: transacylase Taz1p (CENPK1137D_1833)

## References
PMID 8196651, PMID 7961476, PMID 15210723, PMID 7476212, PMID 8789261, PMID 9169874, PMID 11544256, PMID 8196765, PMID 24374639, PMID 7608137, PMID 1332308, PMID 8972579, PMID 8203164